Citrate cycle (TCA cycle) in an organism or community that the file does not name
Subsystem of sazorense (SophiaSantos/DesignOptimizationMicrobialCommunities), a genome-scale metabolic model of an organism or community that the file does not name. It holds 11 reactions.
The model file names no subsystems; reactions are grouped by the subsystem or pathway that their identifiers have in BiGG, VMH, KEGG or MetaCyc, so a group may be only a fragment of its pathway.

- ATP + HCO3- + Pyruvate + H+ -> ADP + Orthophosphate + Oxaloacetate in the cytoplasmic. ATP + Pyruvate + HCO3- => ADP + Orthophosphate + Oxaloacetate, no gene assigned.
- Oxaloacetate + NADH + H+ <-> (S)-Malate + NAD+ in the cytoplasmic. Oxaloacetate + NADH + H+ <=> (S)-Malate + NAD+, no gene assigned.
- (S)-Malate <-> Fumarate + H2O in the cytoplasmic. (S)-Malate <=> Fumarate + H2O, no gene assigned.
- Ubiquinol + Fumarate -> Succinate + Ubiquinone in the cytoplasmic. Ubiquinone + Succinate => Ubiquinol + Fumarate, no gene assigned.
- Succinate + CoA + ATP <-> Succinyl-CoA + ADP + Orthophosphate in the cytoplasmic. ATP + Succinate + CoA <=> ADP + Orthophosphate + Succinyl-CoA, no gene assigned.
- Succinyl-CoA + 2 Reduced ferredoxin + CO2 + 2 H+ -> CoA + 2 Oxidized ferredoxin + 2-Oxoglutarate in the cytoplasmic. 2 Reduced ferredoxin + Succinyl-CoA + CO2 + 2 H+ => 2 Oxidized ferredoxin + 2-Oxoglutarate + CoA, no gene assigned.
- CO2 + 2-Oxoglutarate <-> Oxalosuccinate in the cytoplasmic. 2-Oxoglutarate + CO2 <=> Oxalosuccinate, no gene assigned.
- Oxalosuccinate + NADPH + H+ <-> NADP+ + Isocitrate in the cytoplasmic. Oxalosuccinate + NADPH + H+ <=> Isocitrate + NADP+, no gene assigned.
- Isocitrate <-> cis-Aconitate + H2O in the cytoplasmic. Isocitrate <=> cis-Aconitate + H2O, no gene assigned.
- cis-Aconitate + H2O <-> Citrate in the cytoplasmic. cis-Aconitate + H2O <=> Citrate, no gene assigned.
- CoA + Citrate + ATP -> ADP + Orthophosphate + Oxaloacetate + Acetyl-CoA in the cytoplasmic. ATP + Citrate + CoA => ADP + Orthophosphate + Acetyl-CoA + Oxaloacetate, no gene assigned.